Path2Models BMID000000141907: Glycosaminoglycan degradation
Organism: Caldilinea aerophila (strain DSM 14535 / JCM 11387 / NBRC 104270 / STL-6-O1)
2 reactions and 1 gene.
The model assigns no subsystems; reactions are grouped by the KEGG pathway of their KEGG reaction, so a group may be only a fragment of its pathway. Arrows are two-way because the pipeline did not curate directions.

1. R07809_c, EC 3.2.1.52
   H2O + MNXM9280 <-> N-acetyl-D-galactosamine + MNXM9325  (intracellular)
   Genes: CLDAP_07510
   KEGG R07809

2. R07810_c, EC 3.2.1.52
   H2O + MNXM7904 <-> N-acetyl-D-galactosamine + MNXM9325  (intracellular)
   Genes: CLDAP_07510
   KEGG R07810